SRR22360828_bin.6 (ParkinsonLab/Chicken_microbiome): 2'-deoxy-alpha-D-ribose 1-phosphate degradation
Organism: an organism or community that the file does not name
4 reactions and 2 genes.

1. D-Ribose 1,5-phosphomutase (rxn00778_c0), EC 5.4.2.2, 2.7.5.1
   Ribose 1-phosphate ⇌ ribose-5-phosphate  (cytosol)
   Genes: k141_55032_2092_530
   MetaNetX MNXR106810

2. 2-Deoxy-D-ribose 1-phosphate 1,5-phosphomutase (rxn01986_c0), EC 5.4.2.7, 2.7.5.6
   deoxyribose-1-phosphate ⇌ deoxyribose-5-phosphate  (cytosol)
   KEGG R02749; MetaNetX MNXR103116

3. 2-deoxy-D-ribose-5-phosphate acetaldehyde-lyase (D-glyceraldehyde-3-phosphate-forming) (rxn00784_c0), EC 4.1.2.4
   deoxyribose-5-phosphate ⇌ Acetaldehyde + Glyceraldehyde3-phosphate  (cytosol)
   Genes: k141_39056_1104_457
   KEGG R01066; MetaNetX MNXR97787

4. D-Ribose 1,5-phosphomutase (rxn15115_c0), EC 5.4.2.2, 2.7.5.1
   Ribose 1-phosphate ⇌ alpha-D-Ribose 5-phosphate  (cytosol)
   Genes: k141_55032_2092_530